Porphyrin metabolism - Yersinia pseudotuberculosis YPIII (serotype O:3)
KEGG pathway ypy00860
Organism: Yersinia pseudotuberculosis YPIII (serotype O:3) (Prokaryotes > Bacteria > Enterobacteria > Yersinia)
Genes are placed on KEGG's reference pathway by orthology. The organism may not use every step.
Class: Metabolism > Metabolism of cofactors and vitamins

Heme biosynthesis, plants and bacteria, glutamate => heme (module M00121, complete in this genome):
Step 1: L-Glutamate => L-Glutamyl-tRNA(Glu). tRNA(Glu) + L-Glutamate + ATP <=> L-Glutamyl-tRNA(Glu) + Diphosphate + AMP (R05578, EC 6.1.1.17). Catalysed by glutamyl-tRNA synthetase: YPK_1437.
Step 2: L-Glutamyl-tRNA(Glu) => (S)-4-Amino-5-oxopentanoate. L-Glutamyl-tRNA(Glu) + NADPH + H+ <=> (S)-4-Amino-5-oxopentanoate + tRNA(Glu) + NADP+ (R04109, EC 1.2.1.70). Catalysed by glutamyl-tRNA reductase: YPK_2180.
Step 3: (S)-4-Amino-5-oxopentanoate => 5-Aminolevulinate. 5-Aminolevulinate <=> (S)-4-Amino-5-oxopentanoate (R02272, EC 5.4.3.8). Catalysed by glutamate-1-semialdehyde 2,1-aminomutase: YPK_3459.
Step 4: 5-Aminolevulinate => Porphobilinogen. 2 5-Aminolevulinate <=> Porphobilinogen + 2 H2O (R00036, EC 4.2.1.24). Catalysed by porphobilinogen synthase: YPK_3938.
Step 5: Porphobilinogen => Hydroxymethylbilane. 4 Porphobilinogen + H2O <=> Hydroxymethylbilane + 4 Ammonia (R00084, EC 2.5.1.61). Catalysed by hydroxymethylbilane synthase: YPK_4016.
Step 6: Hydroxymethylbilane => Uroporphyrinogen III. Hydroxymethylbilane <=> Uroporphyrinogen III + H2O (R03165, EC 4.2.1.75). Catalysed by uroporphyrinogen-III synthase: YPK_4017.
Step 7: Uroporphyrinogen III => Coproporphyrinogen III. Uroporphyrinogen III <=> Coproporphyrinogen III + 4 CO2 (R03197, EC 4.1.1.37). Catalysed by uroporphyrinogen decarboxylase: YPK_0351.
Step 8: Coproporphyrinogen III => Protoporphyrinogen IX. Coproporphyrinogen III + Oxygen <=> Protoporphyrinogen IX + 2 CO2 + 2 H2O (R03220, EC 1.3.3.3). Catalysed by coproporphyrinogen III oxidase: YPK_1393. Alternatively: Coproporphyrinogen III + 2 S-Adenosyl-L-methionine <=> Protoporphyrinogen IX + 2 CO2 + 2 L-Methionine + 2 5'-Deoxyadenosine (R06895, EC 1.3.98.3). Catalysed by oxygen-independent coproporphyrinogen III oxidase: YPK_4192.
Step 9: Protoporphyrinogen IX => Protoporphyrin. Protoporphyrinogen IX + 3 Quinone <=> Protoporphyrin + 3 Hydroquinone (R09489, EC 1.3.5.3). Catalysed by menaquinone-dependent protoporphyrinogen oxidase: YPK_3929.
Step 10: Protoporphyrin => Heme. Protoporphyrin + Fe2+ <=> Heme + 2 H+ (R00310, EC 4.98.1.1). Catalysed by protoporphyrin/coproporphyrin ferrochelatase: YPK_3193.

Siroheme biosynthesis, glutamyl-tRNA => siroheme (module M00846, complete in this genome):
Step 1: L-Glutamyl-tRNA(Glu) => (S)-4-Amino-5-oxopentanoate. Reaction R04109 (YPK_2180), as in step 2 of module M00121.
Step 2: (S)-4-Amino-5-oxopentanoate => 5-Aminolevulinate. Reaction R02272 (YPK_3459), as in step 3 of module M00121.
Step 3: 5-Aminolevulinate => Porphobilinogen. Reaction R00036 (YPK_3938), as in step 4 of module M00121.
Step 4: Porphobilinogen => Hydroxymethylbilane. Reaction R00084 (YPK_4016), as in step 5 of module M00121.
Step 5: Hydroxymethylbilane => Uroporphyrinogen III. Reaction R03165 (YPK_4017), as in step 6 of module M00121.
Step 6: Uroporphyrinogen III => Precorrin 2. 2 S-Adenosyl-L-methionine + Uroporphyrinogen III <=> 2 S-Adenosyl-L-homocysteine + Precorrin 2 (R03194, EC 2.1.1.107). Catalysed by uroporphyrin-III C-methyltransferase / precorrin-2 dehydrogenase / sirohydrochlorin ferrochelatase: YPK_3437, YPK_0232; uroporphyrin-III C-methyltransferase: YPK_4018.
Step 7: Precorrin 2 => Sirohydrochlorin. Precorrin 2 + NAD+ <=> Sirohydrochlorin + NADH + H+ (R03947, EC 1.3.1.76). Catalysed by uroporphyrin-III C-methyltransferase / precorrin-2 dehydrogenase / sirohydrochlorin ferrochelatase: YPK_3437, YPK_0232.
Step 8: Sirohydrochlorin => Siroheme. Siroheme + 2 H+ <=> Fe2+ + Sirohydrochlorin (R02864, EC 4.99.1.4). Catalysed by uroporphyrin-III C-methyltransferase / precorrin-2 dehydrogenase / sirohydrochlorin ferrochelatase: YPK_3437, YPK_0232.

Further reactions:
Cob(II)yrinate a,c diamide => Adenosyl cobyrinate a,c diamide. 2 ATP + 2 Cob(II)yrinate a,c diamide + [Reduced NADPH---hemoprotein reductase] <=> 2 Triphosphate + 2 Adenosyl cobyrinate a,c diamide + [Oxidized NADPH---hemoprotein reductase] (R12184, EC 2.5.1.17). Catalysed by cob(I)alamin adenosyltransferase: YPK_2038.
Coproporphyrin III => Fe-coproporphyrin III. Fe-coproporphyrin III + 2 H+ <=> Coproporphyrin III + Fe2+ (R11329, EC 4.99.1.9). Catalysed by protoporphyrin/coproporphyrin ferrochelatase: YPK_3193.
Cob(I)yrinate a,c diamide => Adenosyl cobyrinate a,c diamide. Cob(I)yrinate a,c diamide + ATP <=> Adenosyl cobyrinate a,c diamide + Triphosphate (R05220, EC 2.5.1.17). Catalysed by cob(I)alamin adenosyltransferase: YPK_2038.
Uroporphyrinogen I => Coproporphyrinogen I. Uroporphyrinogen I <=> Coproporphyrinogen I + 4 CO2 (R04972, EC 4.1.1.37). Catalysed by uroporphyrinogen decarboxylase: YPK_0351.
Fe2+ => Fe3+. Oxygen + 4 Fe2+ + 4 H+ <=> 4 Fe3+ + 2 H2O (R00078, EC 1.16.3.1). Catalysed by bacterioferritin: YPK_0281.
Heme => Heme O. Heme + H2O + trans,trans-Farnesyl diphosphate <=> Heme O + Diphosphate (R07411, EC 2.5.1.141). Catalysed by heme o synthase: YPK_3245.
Cob(I)alamin => Cobamide coenzyme. ATP + Cob(I)alamin <=> Triphosphate + Cobamide coenzyme (R01492, EC 2.5.1.17). Catalysed by cob(I)alamin adenosyltransferase: YPK_2038.
Cobinamide => Adenosyl cobinamide. ATP + Cobinamide <=> Triphosphate + Adenosyl cobinamide (R07268, EC 2.5.1.17). Catalysed by cob(I)alamin adenosyltransferase: YPK_2038.

Modules complete in this genome:
Heme biosynthesis, plants and bacteria, glutamate => heme (M00121)
Siroheme biosynthesis, glutamyl-tRNA => siroheme (M00846)
